2702.512 (emmamglass/bacterialvaginosis_interactions): Taurine and hypotaurine metabolism
Organism: Gardnerella vaginalis
3 reactions and 2 genes.
The model file names no subsystems; reactions are grouped by the subsystem or pathway that their identifiers have in BiGG, VMH, KEGG or MetaCyc, so a group may be only a fragment of its pathway.
Identifiers like gva:HMPREF0424_0623 are KEGG genes, often of other species, which seem to stand in for this genome's matching genes.

- ATP + Acetate <-> Acetylphosphate + ADP in the cytosol. Acetate Kinase (Ec:2.7.2.1) (EC 2.7.2.15), encoded by gva:HMPREF0424_0623.
- Phosphate + Acetyl-CoA <-> CoA + Acetylphosphate in the cytosol. Acetyl-Coa:Phosphate Acetyltransferase (EC 2.3.1.8), encoded by gva:HMPREF0424_0624.
- Cysteamine + O2 <-> Hypotaurine + H+ in the cytosol. Cysteamine:oxygen oxidoreductase (EC 1.13.11.19), no gene assigned.